Monobactam biosynthesis - Streptococcus suis A7 (serotype 2)
KEGG pathway ssf00261
Organism: Streptococcus suis A7 (serotype 2) (Prokaryotes > Bacteria > Bacilli > Streptococcus)
Derived from the reference map by orthology, which does not show that the pathway is active here.
Class: Metabolism > Biosynthesis of other secondary metabolites

Monobactams are beta-lactam antibiotics containing a monocyclic beta-lactam nucleus, which is structurally different from penicillin and cephalosporin core structures with another fused ring. This diagram shows biosynthesis of nocardicin A, a naturally occurring monobactam, via the pentapeptide formed by condensation of L-4-hydroxyphenylglycine (L-pHPG), L-arginine and L-serine. Other naturally occurring monobactams are also shown but the biosynthetic pathway is not yet fully characterized. Sulfazecin and other 3-aminomonobactamic acid derivatives are derived from serine or threonine, and tabtoxinine-beta-lactam is a phytotoxin. Aztreonam, a synthetic monobactam originally isolated as SQ 26,180 from Chromobacterium violaceum, is the first clinically used monobactam.

Reactions:
L-Aspartate => 4-Phospho-L-aspartate. ATP + L-Aspartate <=> ADP + 4-Phospho-L-aspartate (R00480, EC 2.7.2.4). Catalysed by aspartate kinase: SSUA7_1632.
Pyruvate + L-Aspartate 4-semialdehyde => (2S,4S)-4-Hydroxy-2,3,4,5-tetrahydrodipicolinate. L-Aspartate 4-semialdehyde + Pyruvate <=> (2S,4S)-4-Hydroxy-2,3,4,5-tetrahydrodipicolinate + H2O (R10147, EC 4.3.3.7). Catalysed by 4-hydroxy-tetrahydrodipicolinate synthase: SSUA7_0668.
(2S,4S)-4-Hydroxy-2,3,4,5-tetrahydrodipicolinate => 2,3,4,5-Tetrahydrodipicolinate. 2,3,4,5-Tetrahydrodipicolinate + NAD+ + H2O <=> (2S,4S)-4-Hydroxy-2,3,4,5-tetrahydrodipicolinate + NADH + H+ (R04198, EC 1.17.1.8). Catalysed by 4-hydroxy-tetrahydrodipicolinate reductase: SSUA7_0767.
(2S,4S)-4-Hydroxy-2,3,4,5-tetrahydrodipicolinate => 2,3,4,5-Tetrahydrodipicolinate. 2,3,4,5-Tetrahydrodipicolinate + NADP+ + H2O <=> (2S,4S)-4-Hydroxy-2,3,4,5-tetrahydrodipicolinate + NADPH + H+ (R04199, EC 1.17.1.8). Catalysed by 4-hydroxy-tetrahydrodipicolinate reductase: SSUA7_0767.

Other genes on the map:
SSUA7_0667: aspartate-semialdehyde dehydrogenase [K00133; EC 1.2.1.11]

Compounds on the reference map, across all species:
S-Adenosyl-L-methionine; Pyruvate; L-Aspartate; Sulfate; L-Arginine; L-Serine; L-Tyrosine; L-Threonine; Adenylyl sulfate; L-Aspartate 4-semialdehyde; Isonocardicin A; 3-(4-Hydroxyphenyl)pyruvate; Nocardicin E; Nocardicin A; 4-Phospho-L-aspartate; (S)-4-Hydroxymandelate; 4-Hydroxyphenylglyoxylate; 2,3,4,5-Tetrahydrodipicolinate; N-Acetyl-L-2-amino-6-oxopimelate; L-4-Hydroxyphenylglycine; SQ 26180; Nocardicin C; Isonocardicin C; Nocardicin G; (2S,4S)-4-Hydroxy-2,3,4,5-tetrahydrodipicolinate; C20911; C20912; C20913; C20914; C20915; C20916; Tabtoxin; Tabtoxinine-beta-lactam; Isotabtoxin; Tabtoxinine-delta-lactam; N1-Acetyl-tabtoxinine-beta-lactam; Sulfazecin; MM 42842; 3alpha-Hydroxy-3-aminoacylmonobactamic acid

Related pathways:
Alanine, aspartate and glutamate metabolism; Glycine, serine and threonine metabolism; Lysine biosynthesis; Phenylalanine, tyrosine and tryptophan biosynthesis
